KBase model GCF_000008545.1: Inorganic Ion Transport and Metabolism
Organism: Thermotoga maritima MSB8
7 reactions and 9 genes.
The model file names no subsystems; reactions are grouped by the subsystem or pathway that their identifiers have in BiGG, VMH, KEGG or MetaCyc, so a group may be only a fragment of its pathway.

reaction | equation | compartment | EC | gene rule | PMID
Cadmium-translocating P-type ATPase | H2O [cytosol] + ATP [cytosol] + Cd2+ [cytosol] -> ADP [cytosol] + Phosphate [cytosol] + H+ [cytosol] + Cd2+ [extracellular space] | several | 3.6.3.3, 3.6.3.46, 3.A.3.-.- | TM0317 | -
iron (II) transport via ABC system | H2O [cytosol] + ATP [cytosol] + Fe2+ [extracellular space] -> ADP [cytosol] + Phosphate [cytosol] + H+ [cytosol] + Fe2+ [cytosol] | several | - | TM0051 | -
phosphate-transporting ATPase | H2O [cytosol] + ATP [cytosol] + Phosphate [extracellular space] <-> ADP [cytosol] + 2 Phosphate [cytosol] + H+ [cytosol] | several | 3.6.3.27, 3.A.1.7.-, 7.3.2.1 | TM1264 and TM1263 and TM1262 and TM1261 | -
zinc transport via ABC system | H2O [cytosol] + ATP [cytosol] + Zn2+ [extracellular space] -> ADP [cytosol] + Phosphate [cytosol] + Zn2+ [cytosol] + H+ [cytosol] | several | 3.A.1.15.-, 7.2.2.s | TM0125 and TM0123 and TM0124 | -
ATP phosphohydrolase (ferric-ion-transporting) | H2O [cytosol] + ATP [cytosol] + fe3 [extracellular space] -> ADP [cytosol] + Phosphate [cytosol] + H+ [cytosol] + fe3 [cytosol] | several | 3.6.3.30, 7.2.2.e | - | -
Mercury (Hg+2) ABC transporter | H2O [cytosol] + ATP [cytosol] + Hg2+ [cytosol] -> ADP [cytosol] + Phosphate [cytosol] + H+ [cytosol] + Hg2+ [extracellular space] | several | - | TM0317 | -
Hydrogen sulfide oxidation | Sulfate + H+ -> 2 O2 + H2S | cytosol | - | - | -

Genes: TM0317, TM0051, TM1264, TM1263, TM1262, TM1261, TM0125, TM0123, TM0124